Valine, leucine and isoleucine degradation in Desulfovibrio vulgaris subsp. vulgaris (strain DP4)
Subsystem of Path2Models BMID000000140251, a genome-scale metabolic model of Desulfovibrio vulgaris subsp. vulgaris (strain DP4). It holds 11 reactions and 15 genes.
The model assigns no subsystems; reactions are grouped by the KEGG pathway of their KEGG reaction, so a group may be only a fragment of its pathway. Arrows are two-way because the pipeline did not curate directions.

reaction | equation | compartment | EC | gene rule | PMID
MNXR5949_i: L-Isoleucine:oxygen oxidoreductase (deaminating) | H2O + L-isoleucine zwitterion + dioxygen <=> NH4(+) + hydrogen peroxide + (S)-3-methyl-2-oxovalerate | intracellular | 1.4.3.2 | Dvul_0190 or Dvul_0329 | -
MNXR31743_i: L-Isoleucine:2-oxoglutarate aminotransferase | 2-oxoglutarate + L-isoleucine zwitterion <=> (S)-3-methyl-2-oxovalerate + L-glutamate | intracellular | 2.6.1.42, 2.6.1.67 | Dvul_0190 or Dvul_0329 or MetaCyc_GHS0_193_MONOMER | -
MNXR60447_i: R07603 | 2 H(+) + (S)-3-methyl-2-oxovalerate + Thiamine diphosphate <=> CO(2) + 2-Methyl-1-hydroxybutyl-TPP | intracellular | 1.2.4.4 | Dvul_1653 | -
MNXR60448_i: R07604 | H(+) + [Dihydrolipoyllysine-residue (2-methylpropanoyl)transferase] S-(2-methylbutanoyl)dihydrolipoyllysine + Thiamine diphosphate <=> 2-Methyl-1-hydroxybutyl-TPP + Enzyme N6-(lipoyl)lysine | intracellular | 1.2.4.4 | Dvul_1653 | -
MNXR60456_i: enzyme N6-(dihydrolipoyl)lysine:NAD+ oxidoreductase | H(+) + NADH(2-) + Enzyme N6-(lipoyl)lysine <=> dihydrolipoylprotein + NAD(+) | intracellular | 1.8.1.4 | Dvul_1653 or Dvul_0044 or Dvul_0045 or Dvul_0046 or Dvul_0047 or Dvul_1221 or Dvul_1222 or Dvul_1223 or Dvul_1224 or Dvul_1563 or Dvul_1564 | -
MNXR59455_i: (S)-2-methylbutanoyl-CoA:enzyme N6-(dihydrolipoyl)lysine S-(2-methylbutanoyl)transferase | dihydrolipoylprotein + 2-methylbutanoyl-CoA <=> CoA + [Dihydrolipoyllysine-residue (2-methylpropanoyl)transferase] S-(2-methylbutanoyl)dihydrolipoyllysine | intracellular | 2.3.1.168 | Dvul_1653 | -
MNXR5732_i: L-leucine:NAD+ oxidoreductase (deaminating) | H(+) + NADH(2-) + NH4(+) + 4-methyl-2-oxopentanoate <=> L-leucine zwitterion + H2O + NAD(+) | intracellular | 1.4.1.9 | Dvul_0190 or Dvul_0329 | -
MNXR31792_i: L-Leucine:2-oxoglutarate aminotransferase | 4-methyl-2-oxopentanoate + L-glutamate <=> L-leucine zwitterion + 2-oxoglutarate | intracellular | 2.6.1.42, 2.6.1.6, 2.6.1.67 | Dvul_0190 or Dvul_0329 or MetaCyc_GHS0_193_MONOMER | -
MNXR32586_i: L-Valine:2-oxoglutarate aminotransferase | 3-methyl-2-oxobutanoate + L-glutamate <=> L-valine zwitterion + 2-oxoglutarate | intracellular | 2.6.1.42, 2.6.1.6 | Dvul_0190 or Dvul_0329 or MetaCyc_GHS0_193_MONOMER | -
MNXR14818_i: L-Valine:NAD+ oxidoreductase(deaminating) | H(+) + NADH(2-) + NH4(+) + 3-methyl-2-oxobutanoate <=> L-valine zwitterion + H2O + NAD(+) | intracellular | 1.4.1.23, 1.4.1.9 | Dvul_0190 or Dvul_0329 | -
MNXR57134_i: 3-methyl-2-oxobutanoate:ferredoxin oxidoreductase (decarboxylating;CoA-2-methylpropanoylating) | H(+) + CO(2) + reduced ferredoxin + isobutyryl-CoA <=> CoA + oxidized ferredoxin + 3-methyl-2-oxobutanoate | intracellular | 1.2.7.7 | MetaCyc_GHS0_45_MONOMER | -

Genes: Dvul_1653, Dvul_0044, Dvul_0045, Dvul_0046, Dvul_0047, Dvul_1221, Dvul_1222, Dvul_1223, Dvul_1224, Dvul_1563, Dvul_1564, Dvul_0190, Dvul_0329, MetaCyc_GHS0_193_MONOMER, MetaCyc_GHS0_45_MONOMER